A KEGG organism pathway
Organism: Thermomonas brevis (Prokaryotes > Bacteria > other Gammaproteobacteria > Thermomonas) (part 1 of 2)
Projected from a reference pathway through KEGG orthologs, so not all of it need apply to this organism.

## Reaction sequence 1
(1) Pyruvate <=> (S)-2-Acetolactate. (S)-2-Acetolactate + CO2 <=> 2 Pyruvate (R00226, EC 2.2.1.6). Catalysed by acetolactate synthase I/II/III large subunit: H9L17_02230, H9L17_06415; acetolactate synthase II small subunit: H9L17_06420.
(2) (S)-2-Acetolactate <=> 3-Hydroxy-3-methyl-2-oxobutanoic acid (R05071, EC 1.1.1.86). Catalysed by ketol-acid reductoisomerase: ilvC (H9L17_06410).
(3) 3-Hydroxy-3-methyl-2-oxobutanoic acid <=> (R)-2,3-Dihydroxy-3-methylbutanoate. (R)-2,3-Dihydroxy-3-methylbutanoate + NADP+ <=> 3-Hydroxy-3-methyl-2-oxobutanoic acid + NADPH + H+ (R04440, EC 1.1.1.86). Catalysed by ketol-acid reductoisomerase: ilvC.
Alternative to steps 2-3: (S)-2-Acetolactate => (R)-2,3-Dihydroxy-3-methylbutanoate. (R)-2,3-Dihydroxy-3-methylbutanoate + NADP+ <=> (S)-2-Acetolactate + NADPH + H+ (R04439, EC 1.1.1.86). Catalysed by ketol-acid reductoisomerase: ilvC.
(4) (R)-2,3-Dihydroxy-3-methylbutanoate <=> 3-Methyl-2-oxobutanoic acid. (R)-2,3-Dihydroxy-3-methylbutanoate <=> 3-Methyl-2-oxobutanoic acid + H2O (R04441, EC 4.2.1.9). Catalysed by dihydroxy-acid dehydratase: ilvD (H9L17_06405).
(5) 3-Methyl-2-oxobutanoic acid <=> L-Valine. L-Valine + 2-Oxoglutarate <=> 3-Methyl-2-oxobutanoic acid + L-Glutamate (R01214, EC 2.6.1.42). Catalysed by branched-chain amino acid aminotransferase: H9L17_11420.
(6) New starting compound: 2-Oxobutanoate <=> (S)-2-Aceto-2-hydroxybutanoate. Pyruvate + 2-Oxobutanoate <=> (S)-2-Aceto-2-hydroxybutanoate + CO2 (R08648, EC 2.2.1.6). Catalysed by acetolactate synthase I/II/III large subunit: H9L17_02230, H9L17_06415; acetolactate synthase II small subunit: H9L17_06420.
(7) (S)-2-Aceto-2-hydroxybutanoate <=> (R)-3-Hydroxy-3-methyl-2-oxopentanoate (R05069, EC 1.1.1.86). Catalysed by ketol-acid reductoisomerase: ilvC.
(8) (R)-3-Hydroxy-3-methyl-2-oxopentanoate <=> (R)-2,3-Dihydroxy-3-methylpentanoate. (R)-2,3-Dihydroxy-3-methylpentanoate + NADP+ <=> (R)-3-Hydroxy-3-methyl-2-oxopentanoate + NADPH + H+ (R05068, EC 1.1.1.86). Catalysed by ketol-acid reductoisomerase: ilvC.
(9) (R)-2,3-Dihydroxy-3-methylpentanoate <=> (S)-3-Methyl-2-oxopentanoic acid. (R)-2,3-Dihydroxy-3-methylpentanoate <=> (S)-3-Methyl-2-oxopentanoic acid + H2O (R05070, EC 4.2.1.9). Catalysed by dihydroxy-acid dehydratase: ilvD.
(10) (S)-3-Methyl-2-oxopentanoic acid <=> L-Isoleucine. L-Isoleucine + 2-Oxoglutarate <=> (S)-3-Methyl-2-oxopentanoic acid + L-Glutamate (R02199, EC 2.6.1.42). Catalysed by branched-chain amino acid aminotransferase: H9L17_11420.

## Reaction sequence 2
(1) 5-Phospho-alpha-D-ribose 1-diphosphate <=> 1-(5-Phospho-D-ribosyl)-ATP. 1-(5-Phospho-D-ribosyl)-ATP + Diphosphate <=> ATP + 5-Phospho-alpha-D-ribose 1-diphosphate (R01071, EC 2.4.2.17). Catalysed by ATP phosphoribosyltransferase: H9L17_14700.
(2) 1-(5-Phospho-D-ribosyl)-ATP <=> Phosphoribosyl-AMP. 1-(5-Phospho-D-ribosyl)-ATP + H2O <=> Phosphoribosyl-AMP + Diphosphate (R04035, EC 3.6.1.31). Catalysed by phosphoribosyl-AMP cyclohydrolase / phosphoribosyl-ATP pyrophosphohydrolase: H9L17_14735.
(3) Phosphoribosyl-AMP <=> 5-(5-Phospho-D-ribosylaminoformimino)-1-(5-phosphoribosyl)-imidazole-4-carboxamide. Phosphoribosyl-AMP + H2O <=> 5-(5-Phospho-D-ribosylaminoformimino)-1-(5-phosphoribosyl)-imidazole-4-carboxamide (R04037, EC 3.5.4.19). Catalysed by phosphoribosyl-AMP cyclohydrolase / phosphoribosyl-ATP pyrophosphohydrolase: H9L17_14735.
(4) 5-(5-Phospho-D-ribosylaminoformimino)-1-(5-phosphoribosyl)-imidazole-4-carboxamide <=> N-(5'-Phospho-D-1'-ribulosylformimino)-5-amino-1-(5''-phospho-D-ribosyl)-4-imidazolecarboxamide (R04640, EC 5.3.1.16). Catalysed by phosphoribosylformimino-5-aminoimidazole carboxamide ribotide isomerase: hisA (H9L17_14725).
(5) N-(5'-Phospho-D-1'-ribulosylformimino)-5-amino-1-(5''-phospho-D-ribosyl)-4-imidazolecarboxamide <=> D-erythro-1-(Imidazol-4-yl)glycerol 3-phosphate. N-(5'-Phospho-D-1'-ribulosylformimino)-5-amino-1-(5''-phospho-D-ribosyl)-4-imidazolecarboxamide + L-Glutamine <=> D-erythro-1-(Imidazol-4-yl)glycerol 3-phosphate + 1-(5'-Phosphoribosyl)-5-amino-4-imidazolecarboxamide + L-Glutamate (R04558, EC 4.3.2.10). Catalysed by imidazole glycerol-phosphate synthase subunit HisF: hisF (H9L17_14730); imidazole glycerol-phosphate synthase subunit HisH: hisH (H9L17_14720).
(6) D-erythro-1-(Imidazol-4-yl)glycerol 3-phosphate <=> 3-(Imidazol-4-yl)-2-oxopropyl phosphate. D-erythro-1-(Imidazol-4-yl)glycerol 3-phosphate <=> 3-(Imidazol-4-yl)-2-oxopropyl phosphate + H2O (R03457, EC 4.2.1.19). Catalysed by imidazoleglycerol-phosphate dehydratase / histidinol-phosphatase: hisB (H9L17_14715).
(7) 3-(Imidazol-4-yl)-2-oxopropyl phosphate <=> L-Histidinol phosphate. L-Histidinol phosphate + 2-Oxoglutarate <=> 3-(Imidazol-4-yl)-2-oxopropyl phosphate + L-Glutamate (R03243, EC 2.6.1.9). Catalysed by histidinol-phosphate aminotransferase: H9L17_00015, H9L17_14710.
(8) L-Histidinol phosphate <=> L-Histidinol. L-Histidinol phosphate + H2O <=> L-Histidinol + Orthophosphate (R03013, EC 3.1.3.15). Catalysed by imidazoleglycerol-phosphate dehydratase / histidinol-phosphatase: hisB.
(9) L-Histidinol <=> L-Histidinal. L-Histidinol + NAD+ <=> L-Histidinal + NADH + H+ (R03012, EC 1.1.1.23). Catalysed by histidinol dehydrogenase: hisD (H9L17_14705).
(10) L-Histidinal <=> L-Histidine. L-Histidinal + H2O + NAD+ <=> L-Histidine + NADH + H+ (R01163, EC 1.1.1.23). Catalysed by histidinol dehydrogenase: hisD.

## Reaction sequence 3
(1) L-Glutamate <=> L-Glutamyl-tRNA(Glu). tRNA(Glu) + L-Glutamate + ATP <=> L-Glutamyl-tRNA(Glu) + Diphosphate + AMP (R05578, EC 6.1.1.17). Catalysed by glutamyl-tRNA synthetase: gltX (H9L17_12415).
(2) L-Glutamyl-tRNA(Glu) <=> (S)-4-Amino-5-oxopentanoate. L-Glutamyl-tRNA(Glu) + NADPH + H+ <=> (S)-4-Amino-5-oxopentanoate + tRNA(Glu) + NADP+ (R04109, EC 1.2.1.70). Catalysed by glutamyl-tRNA reductase: H9L17_11960.
(3) (S)-4-Amino-5-oxopentanoate <=> 5-Aminolevulinate. 5-Aminolevulinate <=> (S)-4-Amino-5-oxopentanoate (R02272, EC 5.4.3.8). Catalysed by glutamate-1-semialdehyde 2,1-aminomutase: hemL (H9L17_10970).
(4) 5-Aminolevulinate <=> Porphobilinogen. 2 5-Aminolevulinate <=> Porphobilinogen + 2 H2O (R00036, EC 4.2.1.24). Catalysed by porphobilinogen synthase: hemB (H9L17_07390).
(5) Porphobilinogen <=> Hydroxymethylbilane. 4 Porphobilinogen + H2O <=> Hydroxymethylbilane + 4 Ammonia (R00084, EC 2.5.1.61). Catalysed by hydroxymethylbilane synthase: hemC (H9L17_08960).
(6) Hydroxymethylbilane <=> Uroporphyrinogen III. Hydroxymethylbilane <=> Uroporphyrinogen III + H2O (R03165, EC 4.2.1.75). Catalysed by uroporphyrinogen-III synthase: H9L17_09760.
(7) Uroporphyrinogen III <=> Coproporphyrinogen III. Uroporphyrinogen III <=> Coproporphyrinogen III + 4 CO2 (R03197, EC 4.1.1.37). Catalysed by uroporphyrinogen decarboxylase: H9L17_05200.
(8) Coproporphyrinogen III <=> Protoporphyrinogen IX. Coproporphyrinogen III + Oxygen <=> Protoporphyrinogen IX + 2 CO2 + 2 H2O (R03220, EC 1.3.3.3). Catalysed by coproporphyrinogen III oxidase: hemF (H9L17_09740). Alternatively: Coproporphyrinogen III + 2 S-Adenosyl-L-methionine <=> Protoporphyrinogen IX + 2 CO2 + 2 L-Methionine + 2 5'-Deoxyadenosine (R06895, EC 1.3.98.3). Catalysed by oxygen-independent coproporphyrinogen III oxidase: hemN (H9L17_03630).
(9) Protoporphyrinogen IX => Protoporphyrin. Protoporphyrinogen IX + 3 Acceptor <=> Protoporphyrin + 3 Reduced acceptor (R12605, EC 1.3.99.-). Catalysed by protoporphyrinogen IX oxidase: H9L17_13545.
(10) Protoporphyrin <=> Heme. Protoporphyrin + Fe2+ <=> Heme + 2 H+ (R00310, EC 4.98.1.1). Catalysed by protoporphyrin/coproporphyrin ferrochelatase: hemH (H9L17_07955).

## Reaction sequence 4
(1) L-Glutamyl-tRNA(Glu) <=> (S)-4-Amino-5-oxopentanoate. Reaction R04109 (H9L17_11960), as in step 2 of reaction sequence 3.
(2) (S)-4-Amino-5-oxopentanoate <=> 5-Aminolevulinate. Reaction R02272 (hemL), as in step 3 of reaction sequence 3.
(3) 5-Aminolevulinate <=> Porphobilinogen. Reaction R00036 (hemB), as in step 4 of reaction sequence 3.
(4) Porphobilinogen <=> Hydroxymethylbilane. Reaction R00084 (hemC), as in step 5 of reaction sequence 3.
(5) Hydroxymethylbilane <=> Uroporphyrinogen III. Reaction R03165 (H9L17_09760), as in step 6 of reaction sequence 3.
(6) Uroporphyrinogen III <=> Precorrin 2. 2 S-Adenosyl-L-methionine + Uroporphyrinogen III <=> 2 S-Adenosyl-L-homocysteine + Precorrin 2 (R03194, EC 2.1.1.107). Catalysed by uroporphyrin-III C-methyltransferase / precorrin-2 dehydrogenase / sirohydrochlorin ferrochelatase: cobA (H9L17_12865); uroporphyrin-III C-methyltransferase: H9L17_09755.
(7) Precorrin 2 <=> Sirohydrochlorin. Precorrin 2 + NAD+ <=> Sirohydrochlorin + NADH + H+ (R03947, EC 1.3.1.76). Catalysed by uroporphyrin-III C-methyltransferase / precorrin-2 dehydrogenase / sirohydrochlorin ferrochelatase: cobA.
(8) Sirohydrochlorin <=> Siroheme. Siroheme + 2 H+ <=> Fe2+ + Sirohydrochlorin (R02864, EC 4.99.1.4). Catalysed by uroporphyrin-III C-methyltransferase / precorrin-2 dehydrogenase / sirohydrochlorin ferrochelatase: cobA.

## Reaction sequence 5
(1) Phosphoenolpyruvate + D-Erythrose 4-phosphate <=> 2-Dehydro-3-deoxy-D-arabino-heptonate 7-phosphate. Phosphoenolpyruvate + D-Erythrose 4-phosphate + H2O <=> 2-Dehydro-3-deoxy-D-arabino-heptonate 7-phosphate + Orthophosphate (R01826, EC 2.5.1.54). Catalysed by 3-deoxy-7-phosphoheptulonate synthase: H9L17_12230.
(2) 2-Dehydro-3-deoxy-D-arabino-heptonate 7-phosphate <=> 3-Dehydroquinate. 2-Dehydro-3-deoxy-D-arabino-heptonate 7-phosphate <=> 3-Dehydroquinate + Orthophosphate (R03083, EC 4.2.3.4). Catalysed by shikimate kinase / 3-dehydroquinate synthase: H9L17_05185.
(3) 3-Dehydroquinate <=> 3-Dehydroshikimate. 3-Dehydroquinate <=> 3-Dehydroshikimate + H2O (R03084, EC 4.2.1.10). Catalysed by 3-dehydroquinate dehydratase II: aroQ (H9L17_06590).
(4) 3-Dehydroshikimate <=> Shikimate. Shikimate + NADP+ <=> 3-Dehydroshikimate + NADPH + H+ (R02413, EC 1.1.1.25). Catalysed by shikimate dehydrogenase: aroE (H9L17_07400).
(5) Shikimate <=> Shikimate 3-phosphate. ATP + Shikimate <=> ADP + Shikimate 3-phosphate (R02412, EC 2.7.1.71). Catalysed by shikimate kinase / 3-dehydroquinate synthase: H9L17_05185.
(6) Shikimate 3-phosphate <=> 5-O-(1-Carboxyvinyl)-3-phosphoshikimate. Phosphoenolpyruvate + Shikimate 3-phosphate <=> Orthophosphate + 5-O-(1-Carboxyvinyl)-3-phosphoshikimate (R03460, EC 2.5.1.19). Catalysed by 3-phosphoshikimate 1-carboxyvinyltransferase: aroA (H9L17_00020).
(7) 5-O-(1-Carboxyvinyl)-3-phosphoshikimate <=> Chorismate. 5-O-(1-Carboxyvinyl)-3-phosphoshikimate <=> Chorismate + Orthophosphate (R01714, EC 4.2.3.5). Catalysed by chorismate synthase: aroC (H9L17_03460).

## Reaction sequence 6
(1) Chorismate <=> Anthranilate. Chorismate + Ammonia <=> Anthranilate + Pyruvate + H2O (R00985, EC 4.1.3.27). Catalysed by anthranilate synthase component I: H9L17_07110; anthranilate synthase component II: H9L17_07075. Alternatively: Chorismate + L-Glutamine <=> Anthranilate + Pyruvate + L-Glutamate (R00986, EC 4.1.3.27). Catalysed by anthranilate synthase component I: H9L17_07110; anthranilate synthase component II: H9L17_07075.
(2) Anthranilate <=> N-(5-Phospho-D-ribosyl)anthranilate. N-(5-Phospho-D-ribosyl)anthranilate + Diphosphate <=> Anthranilate + 5-Phospho-alpha-D-ribose 1-diphosphate (R01073, EC 2.4.2.18). Catalysed by anthranilate phosphoribosyltransferase: trpD (H9L17_07070).
(3) N-(5-Phospho-D-ribosyl)anthranilate <=> 1-(2-Carboxyphenylamino)-1-deoxy-D-ribulose 5-phosphate (R03509, EC 5.3.1.24). Catalysed by phosphoribosylanthranilate isomerase: H9L17_03435.
(4) 1-(2-Carboxyphenylamino)-1-deoxy-D-ribulose 5-phosphate <=> Indoleglycerol phosphate. 1-(2-Carboxyphenylamino)-1-deoxy-D-ribulose 5-phosphate <=> Indoleglycerol phosphate + CO2 + H2O (R03508, EC 4.1.1.48). Catalysed by indole-3-glycerol phosphate synthase: trpC (H9L17_07060).
(5) Indoleglycerol phosphate <=> L-Tryptophan. L-Serine + Indoleglycerol phosphate <=> L-Tryptophan + D-Glyceraldehyde 3-phosphate + H2O (R02722, EC 4.2.1.20). Catalysed by tryptophan synthase alpha chain: H9L17_03420; tryptophan synthase beta chain: trpB (H9L17_03430).

## Reaction sequence 7
(1) Acetyl-CoA + Oxaloacetate <=> Citrate. Citrate + CoA <=> Acetyl-CoA + H2O + Oxaloacetate (R00351, EC 2.3.3.1, 2.3.3.5). Catalysed by citrate synthase: H9L17_06210; 2-methylcitrate synthase: prpC (H9L17_12285).
(2) Citrate <=> cis-Aconitate. Citrate <=> cis-Aconitate + H2O (R01325, EC 4.2.1.3). Catalysed by aconitate hydratase 2 / 2-methylisocitrate dehydratase: acnB (H9L17_00295); aconitate hydratase A / 2-methylisocitrate dehydratase: acnA (H9L17_00275).
(3) cis-Aconitate <=> Isocitrate. Isocitrate <=> cis-Aconitate + H2O (R01900, EC 4.2.1.3). Catalysed by aconitate hydratase 2 / 2-methylisocitrate dehydratase: acnB; aconitate hydratase A / 2-methylisocitrate dehydratase: acnA.
(4) Isocitrate <=> Glyoxylate. Isocitrate <=> Succinate + Glyoxylate (R00479, EC 4.1.3.1). Catalysed by isocitrate/methylisocitrate lyase: aceA (H9L17_09985).
(5) Acetyl-CoA + Glyoxylate <=> (S)-Malate. (S)-Malate + CoA <=> Acetyl-CoA + H2O + Glyoxylate (R00472, EC 2.3.3.9). Catalysed by malate synthase: H9L17_09980.
(6) (S)-Malate <=> Oxaloacetate. (S)-Malate + NAD+ <=> Oxaloacetate + NADH + H+ (R00342, EC 1.1.1.37). Catalysed by malate dehydrogenase: H9L17_12270.

## Reaction sequence 8
(1) L-Aspartate <=> 4-Phospho-L-aspartate. ATP + L-Aspartate <=> ADP + 4-Phospho-L-aspartate (R00480, EC 2.7.2.4). Catalysed by bifunctional aspartokinase / homoserine dehydrogenase 1: thrA (H9L17_02610); bifunctional diaminopimelate decarboxylase / aspartate kinase: H9L17_12615.
(2) 4-Phospho-L-aspartate <=> L-Aspartate 4-semialdehyde. L-Aspartate 4-semialdehyde + Orthophosphate + NADP+ <=> 4-Phospho-L-aspartate + NADPH + H+ (R02291, EC 1.2.1.11). Catalysed by aspartate-semialdehyde dehydrogenase: H9L17_03455.
(3) L-Aspartate 4-semialdehyde <=> L-Homoserine. L-Homoserine + NAD+ <=> L-Aspartate 4-semialdehyde + NADH + H+ (R01773, EC 1.1.1.3). Catalysed by homoserine dehydrogenase: H9L17_05245; bifunctional aspartokinase / homoserine dehydrogenase 1: thrA. Alternatively: L-Homoserine + NADP+ <=> L-Aspartate 4-semialdehyde + NADPH + H+ (R01775, EC 1.1.1.3). Catalysed by homoserine dehydrogenase: H9L17_05245; bifunctional aspartokinase / homoserine dehydrogenase 1: thrA.
(4) L-Homoserine <=> O-Phospho-L-homoserine. ATP + L-Homoserine <=> ADP + O-Phospho-L-homoserine (R01771, EC 2.7.1.39). Catalysed by homoserine kinase: H9L17_02615.
(5) O-Phospho-L-homoserine <=> L-Threonine. O-Phospho-L-homoserine + H2O <=> L-Threonine + Orthophosphate (R01466, EC 4.2.3.1). Catalysed by threonine synthase: thrC (H9L17_02620).

## Reaction sequence 9
(1) 3-Methyl-2-oxobutanoic acid + Acetyl-CoA <=> alpha-Isopropylmalate. alpha-Isopropylmalate + CoA <=> Acetyl-CoA + 3-Methyl-2-oxobutanoic acid + H2O (R01213, EC 2.3.3.13). Catalysed by 2-isopropylmalate synthase: H9L17_06430.
(2) alpha-Isopropylmalate <=> (2R,3S)-3-Isopropylmalate. alpha-Isopropylmalate <=> 2-Isopropylmaleate + H2O (R03968, EC 4.2.1.33). Catalysed by 3-isopropylmalate/(R)-2-methylmalate dehydratase large subunit: leuC (H9L17_06450); 3-isopropylmalate/(R)-2-methylmalate dehydratase small subunit: leuD (H9L17_06445). Then: (2R,3S)-3-Isopropylmalate <=> 2-Isopropylmaleate + H2O (R04001, EC 4.2.1.33). Catalysed by 3-isopropylmalate/(R)-2-methylmalate dehydratase large subunit: leuC; 3-isopropylmalate/(R)-2-methylmalate dehydratase small subunit: leuD.
(3) (2R,3S)-3-Isopropylmalate => 4-Methyl-2-oxopentanoate. (2R,3S)-3-Isopropylmalate + NAD+ <=> (2S)-2-Isopropyl-3-oxosuccinate + NADH + H+ (R04426, EC 1.1.1.85). Catalysed by 3-isopropylmalate dehydrogenase: leuB (H9L17_06435). Then: 4-Methyl-2-oxopentanoate + CO2 <=> (2S)-2-Isopropyl-3-oxosuccinate (R01652). Non-enzymatic.

## Reaction sequence 10
(1) D-Glucose 1-phosphate <=> dTDP-glucose. dTTP + D-Glucose 1-phosphate <=> Diphosphate + dTDP-glucose (R02328, EC 2.7.7.24). Catalysed by glucose-1-phosphate thymidylyltransferase: rfbA (H9L17_13160).
(2) dTDP-glucose <=> dTDP-4-oxo-6-deoxy-D-glucose. dTDP-glucose <=> dTDP-4-oxo-6-deoxy-D-glucose + H2O (R06513, EC 4.2.1.46). Catalysed by dTDP-glucose 4,6-dehydratase: rfbB (H9L17_13155).
(3) dTDP-4-oxo-6-deoxy-D-glucose <=> dTDP-4-dehydro-beta-L-rhamnose (R06514, EC 5.1.3.13). Catalysed by dTDP-4-dehydrorhamnose 3,5-epimerase: rfbC (H9L17_13165).
(4) dTDP-4-dehydro-beta-L-rhamnose <=> dTDP-L-rhamnose. dTDP-L-rhamnose + NADP+ <=> dTDP-4-dehydro-beta-L-rhamnose + NADPH + H+ (R02777, EC 1.1.1.133). Catalysed by dTDP-4-dehydrorhamnose reductase: rfbD (H9L17_13170).

## Reaction sequence 11 (genes listed for only part of it)
(1) Chorismate <=> 4-Hydroxybenzoate. 4-Hydroxybenzoate + Pyruvate <=> Chorismate (R01302, EC 4.1.3.40). Catalysed by chorismate lyase / 3-hydroxybenzoate synthase: H9L17_07380.
(2) 4-Hydroxybenzoate + all-trans-Polyprenyl diphosphate <=> 4-Hydroxy-3-polyprenylbenzoate. all-trans-Polyprenyl diphosphate + 4-Hydroxybenzoate <=> 4-Hydroxy-3-polyprenylbenzoate + Diphosphate (R05000, EC 2.5.1.39). Catalysed by 4-hydroxybenzoate polyprenyltransferase: ubiA (H9L17_08130).
(3) 4-Hydroxy-3-polyprenylbenzoate <=> 2-Polyprenylphenol. 2-Polyprenylphenol + CO2 <=> 4-Hydroxy-3-polyprenylbenzoate (R04985, EC 4.1.1.98). Catalysed by 4-hydroxy-3-polyprenylbenzoate decarboxylase: H9L17_03665.
(4) 2-Polyprenylphenol <=> 2-Polyprenyl-6-hydroxyphenol. Reaction R08768. No gene is listed for this step.
(5) 2-Polyprenyl-6-hydroxyphenol <=> 2-Polyprenyl-6-methoxyphenol. 2-Polyprenyl-6-hydroxyphenol + S-Adenosyl-L-methionine <=> 2-Polyprenyl-6-methoxyphenol + S-Adenosyl-L-homocysteine (R08769, EC 2.1.1.222). Catalysed by 2-polyprenyl-6-hydroxyphenyl methylase / 3-demethylubiquinone-9 3-methyltransferase: ubiG (H9L17_02360).
(6) 2-Polyprenyl-6-methoxyphenol <=> 2-Methoxy-6-all-trans-polyprenyl-1,4-benzoquinol. 2-Polyprenyl-6-methoxyphenol + Oxygen <=> 2-Methoxy-6-all-trans-polyprenyl-1,4-benzoquinol + H2O (R12658, EC 1.14.13.-). Catalysed by 2-octaprenyl-6-methoxyphenol hydroxylase: ubiH (H9L17_11760).
(7) 2-Methoxy-6-all-trans-polyprenyl-1,4-benzoquinol <=> 5-Methoxy-2-methyl-3-(all-trans-polyprenyl)benzene-1,4-diol. S-Adenosyl-L-methionine + 2-Methoxy-6-all-trans-polyprenyl-1,4-benzoquinol <=> S-Adenosyl-L-homocysteine + 5-Methoxy-2-methyl-3-(all-trans-polyprenyl)benzene-1,4-diol (R09737, EC 2.1.1.201). Catalysed by demethylmenaquinone methyltransferase / 2-methoxy-6-polyprenyl-1,4-benzoquinol methylase: ubiE (H9L17_09245).
(8) 5-Methoxy-2-methyl-3-(all-trans-polyprenyl)benzene-1,4-diol <=> 3-Demethylubiquinol. 5-Methoxy-2-methyl-3-(all-trans-polyprenyl)benzene-1,4-diol + Reduced acceptor + Oxygen <=> 3-Demethylubiquinol + Acceptor + H2O (R12067, EC 1.14.99.60). Catalysed by 3-demethoxyubiquinol 3-hydroxylase: H9L17_11765; 3-demethoxyubiquinol 3-hydroxylase: coq7 (H9L17_07020).
(9) 3-Demethylubiquinol <=> Ubiquinol. S-Adenosyl-L-methionine + 3-Demethylubiquinol <=> S-Adenosyl-L-homocysteine + Ubiquinol (R12657, EC 2.1.1.64). Catalysed by 2-polyprenyl-6-hydroxyphenyl methylase / 3-demethylubiquinone-9 3-methyltransferase: ubiG.

## Reaction sequence 12 (genes listed for only part of it)
(1) D-Glyceraldehyde 3-phosphate + Pyruvate <=> 1-Deoxy-D-xylulose 5-phosphate. Pyruvate + D-Glyceraldehyde 3-phosphate <=> 1-Deoxy-D-xylulose 5-phosphate + CO2 (R05636, EC 2.2.1.7). Catalysed by 1-deoxy-D-xylulose-5-phosphate synthase: dxs (H9L17_04050).
(2) 1-Deoxy-D-xylulose 5-phosphate <=> 2-C-Methyl-D-erythritol 4-phosphate. 2-C-Methyl-D-erythritol 4-phosphate + NADP+ <=> 1-Deoxy-D-xylulose 5-phosphate + NADPH + H+ (R05688, EC 1.1.1.267). Catalysed by 1-deoxy-D-xylulose-5-phosphate reductoisomerase: H9L17_13060.
(3) 2-C-Methyl-D-erythritol 4-phosphate <=> 4-(Cytidine 5'-diphospho)-2-C-methyl-D-erythritol. 2-C-Methyl-D-erythritol 4-phosphate + CTP <=> 4-(Cytidine 5'-diphospho)-2-C-methyl-D-erythritol + Diphosphate (R05633, EC 2.7.7.60). Catalysed by 2-C-methyl-D-erythritol 4-phosphate cytidylyltransferase: H9L17_12720.
(4) 4-(Cytidine 5'-diphospho)-2-C-methyl-D-erythritol <=> 2-Phospho-4-(cytidine 5'-diphospho)-2-C-methyl-D-erythritol. 4-(Cytidine 5'-diphospho)-2-C-methyl-D-erythritol + ATP <=> 2-Phospho-4-(cytidine 5'-diphospho)-2-C-methyl-D-erythritol + ADP (R05634, EC 2.7.1.148). Catalysed by 4-diphosphocytidyl-2-C-methyl-D-erythritol kinase: ispE (H9L17_11975).
(5) 2-Phospho-4-(cytidine 5'-diphospho)-2-C-methyl-D-erythritol <=> 2-C-Methyl-D-erythritol 2,4-cyclodiphosphate. 2-Phospho-4-(cytidine 5'-diphospho)-2-C-methyl-D-erythritol <=> 2-C-Methyl-D-erythritol 2,4-cyclodiphosphate + CMP (R05637, EC 4.6.1.12). Catalysed by 2-C-methyl-D-erythritol 2,4-cyclodiphosphate synthase: ispF (H9L17_12725).
(6) 2-C-Methyl-D-erythritol 2,4-cyclodiphosphate <=> 1-Hydroxy-2-methyl-2-butenyl 4-diphosphate. 2-C-Methyl-D-erythritol 2,4-cyclodiphosphate + 2 Reduced ferredoxin <=> 1-Hydroxy-2-methyl-2-butenyl 4-diphosphate + H2O + 2 Oxidized ferredoxin (R08689, EC 1.17.7.1). Catalysed by (E)-4-hydroxy-3-methylbut-2-enyl-diphosphate synthase: ispG (H9L17_02700). Alternatively: 1-Hydroxy-2-methyl-2-butenyl 4-diphosphate + H2O + Oxidized flavodoxin <=> 2-C-Methyl-D-erythritol 2,4-cyclodiphosphate + Reduced flavodoxin (R10859, EC 1.17.7.3). Catalysed by (E)-4-hydroxy-3-methylbut-2-enyl-diphosphate synthase: ispG.
(7) 1-Hydroxy-2-methyl-2-butenyl 4-diphosphate <=> Isopentenyl diphosphate. 1-Hydroxy-2-methyl-2-butenyl 4-diphosphate + 2 Reduced ferredoxin + 2 H+ <=> Isopentenyl diphosphate + 2 Oxidized ferredoxin + H2O (R05884, EC 1.17.7.4). Catalysed by 4-hydroxy-3-methylbut-2-en-1-yl diphosphate reductase: ispH (H9L17_13900).
(8) Isopentenyl diphosphate <=> Dimethylallyl diphosphate. Reaction R01123. No gene is listed for this step.

## Reaction sequence 13
(1) Chorismate <=> 4-Hydroxybenzoate. Reaction R01302 (H9L17_07380), as in step 1 of reaction sequence 11.
(2) 4-Hydroxybenzoate + all-trans-Polyprenyl diphosphate <=> 4-Hydroxy-3-polyprenylbenzoate. Reaction R05000 (ubiA), as in step 2 of reaction sequence 11.
(3) 4-Hydroxy-3-polyprenylbenzoate <=> 2-Polyprenylphenol. Reaction R04985 (H9L17_03665), as in step 3 of reaction sequence 11.
(4) 2-Polyprenylphenol <=> 2-Polyprenyl-6-hydroxyphenol. 2-Polyprenylphenol + Prephenate + Acceptor <=> 2-Polyprenyl-6-hydroxyphenol + Phenylpyruvate + CO2 + Reduced acceptor (R13439, EC 1.97.1.15). Catalysed by 2-(all-trans-polyprenyl)phenol 6-hydroxylase (prephenate) UbiU: H9L17_03675; 2-(all-trans-polyprenyl)phenol 6-hydroxylase (prephenate) UbiV: H9L17_03680.
(5) 2-Polyprenyl-6-hydroxyphenol <=> 2-Polyprenyl-6-methoxyphenol. Reaction R08769 (ubiG), as in step 5 of reaction sequence 11.
(6) 2-Polyprenyl-6-methoxyphenol <=> 2-Methoxy-6-all-trans-polyprenyl-1,4-benzoquinol. 2-Polyprenyl-6-methoxyphenol + Prephenate + Acceptor <=> 2-Methoxy-6-all-trans-polyprenyl-1,4-benzoquinol + Phenylpyruvate + CO2 + Reduced acceptor (R13440, EC 1.97.1.15). Catalysed by 2-(all-trans-polyprenyl)phenol 6-hydroxylase (prephenate) UbiU: H9L17_03675; 2-(all-trans-polyprenyl)phenol 6-hydroxylase (prephenate) UbiV: H9L17_03680.
(7) 2-Methoxy-6-all-trans-polyprenyl-1,4-benzoquinol <=> 5-Methoxy-2-methyl-3-(all-trans-polyprenyl)benzene-1,4-diol. Reaction R09737 (ubiE), as in step 7 of reaction sequence 11.
(8) 5-Methoxy-2-methyl-3-(all-trans-polyprenyl)benzene-1,4-diol <=> 3-Demethylubiquinol. 5-Methoxy-2-methyl-3-(all-trans-polyprenyl)benzene-1,4-diol + Prephenate + Acceptor <=> 3-Demethylubiquinol + Phenylpyruvate + CO2 + Reduced acceptor (R13441, EC 1.97.1.15). Catalysed by 2-(all-trans-polyprenyl)phenol 6-hydroxylase (prephenate) UbiU: H9L17_03675; 2-(all-trans-polyprenyl)phenol 6-hydroxylase (prephenate) UbiV: H9L17_03680.
(9) 3-Demethylubiquinol <=> Ubiquinol. Reaction R12657 (ubiG), as in step 9 of reaction sequence 11.

## Reaction sequence 14 (genes listed for only part of it)
(1) L-Aspartate <=> 4-Phospho-L-aspartate. Reaction R00480 (thrA, H9L17_12615), as in step 1 of reaction sequence 8.
(2) 4-Phospho-L-aspartate <=> L-Aspartate 4-semialdehyde. Reaction R02291 (H9L17_03455), as in step 2 of reaction sequence 8.
(3) L-Aspartate 4-semialdehyde <=> (2S,4S)-4-Hydroxy-2,3,4,5-tetrahydrodipicolinate. L-Aspartate 4-semialdehyde + Pyruvate <=> (2S,4S)-4-Hydroxy-2,3,4,5-tetrahydrodipicolinate + H2O (R10147, EC 4.3.3.7). Catalysed by 4-hydroxy-tetrahydrodipicolinate synthase: H9L17_14590.
(4) (2S,4S)-4-Hydroxy-2,3,4,5-tetrahydrodipicolinate <=> 2,3,4,5-Tetrahydrodipicolinate. 2,3,4,5-Tetrahydrodipicolinate + NAD+ + H2O <=> (2S,4S)-4-Hydroxy-2,3,4,5-tetrahydrodipicolinate + NADH + H+ (R04198, EC 1.17.1.8). Catalysed by 4-hydroxy-tetrahydrodipicolinate reductase: H9L17_00190. Alternatively: 2,3,4,5-Tetrahydrodipicolinate + NADP+ + H2O <=> (2S,4S)-4-Hydroxy-2,3,4,5-tetrahydrodipicolinate + NADPH + H+ (R04199, EC 1.17.1.8). Catalysed by 4-hydroxy-tetrahydrodipicolinate reductase: H9L17_00190.
(5) 2,3,4,5-Tetrahydrodipicolinate <=> LL-2,6-Diaminoheptanedioate. Reaction R07613. No gene is listed for this step.
(6) LL-2,6-Diaminoheptanedioate <=> meso-2,6-Diaminoheptanedioate (R02735, EC 5.1.1.7). Catalysed by diaminopimelate epimerase: H9L17_08870.
(7) meso-2,6-Diaminoheptanedioate <=> L-Lysine. meso-2,6-Diaminoheptanedioate <=> L-Lysine + CO2 (R00451, EC 4.1.1.20). Catalysed by diaminopimelate decarboxylase: lysA (H9L17_02570); bifunctional diaminopimelate decarboxylase / aspartate kinase: H9L17_12615.

## Reaction sequence 15 (genes listed for only part of it)
(1) GTP <=> 2,5-Diamino-6-(5-phospho-D-ribosylamino)pyrimidin-4(3H)-one. GTP + 4 H2O <=> Formate + 2,5-Diamino-6-(5-phospho-D-ribosylamino)pyrimidin-4(3H)-one + 2 Orthophosphate (R00425, EC 3.5.4.25). Catalysed by 3,4-dihydroxy 2-butanone 4-phosphate synthase / GTP cyclohydrolase II: ribB (H9L17_10590).
(2) 2,5-Diamino-6-(5-phospho-D-ribosylamino)pyrimidin-4(3H)-one <=> 5-Amino-6-(5'-phosphoribosylamino)uracil. Reaction R03459. No gene is listed for this step.
(3) 5-Amino-6-(5'-phosphoribosylamino)uracil <=> 5-Amino-6-(5'-phospho-D-ribitylamino)uracil. Reaction R03458. No gene is listed for this step.
(4) 5-Amino-6-(5'-phospho-D-ribitylamino)uracil <=> 5-Amino-6-(1-D-ribitylamino)uracil. 5-Amino-6-(5'-phospho-D-ribitylamino)uracil + H2O <=> 5-Amino-6-(1-D-ribitylamino)uracil + Orthophosphate (R07280, EC 3.1.3.104). Catalysed by FMN hydrolase / 5-amino-6-(5-phospho-D-ribitylamino)uracil phosphatase: H9L17_09470.
(5) New starting compound: D-Ribulose 5-phosphate <=> L-3,4-Dihydroxybutan-2-one 4-phosphate. D-Ribulose 5-phosphate <=> L-3,4-Dihydroxybutan-2-one 4-phosphate + Formate (R07281, EC 4.1.99.12). Catalysed by 3,4-dihydroxy 2-butanone 4-phosphate synthase / GTP cyclohydrolase II: ribB.
(6) 5-Amino-6-(1-D-ribitylamino)uracil + L-3,4-Dihydroxybutan-2-one 4-phosphate <=> 6,7-Dimethyl-8-(D-ribityl)lumazine. 5-Amino-6-(1-D-ribitylamino)uracil + L-3,4-Dihydroxybutan-2-one 4-phosphate <=> 6,7-Dimethyl-8-(D-ribityl)lumazine + 2 H2O + Orthophosphate (R04457, EC 2.5.1.78). Catalysed by 6,7-dimethyl-8-ribityllumazine synthase: H9L17_10595.
(7) 6,7-Dimethyl-8-(D-ribityl)lumazine <=> Riboflavin. 2 6,7-Dimethyl-8-(D-ribityl)lumazine <=> Riboflavin + 5-Amino-6-(1-D-ribitylamino)uracil (R00066, EC 2.5.1.9). Catalysed by riboflavin synthase: H9L17_10585.
(8) Riboflavin <=> FMN. ATP + Riboflavin <=> ADP + FMN (R00549, EC 2.7.1.26). Catalysed by riboflavin kinase / FMN adenylyltransferase: H9L17_13885.
(9) FMN <=> FAD. ATP + FMN <=> Diphosphate + FAD (R00161, EC 2.7.7.2). Catalysed by riboflavin kinase / FMN adenylyltransferase: H9L17_13885.

## Reaction sequence 16 (genes listed for only part of it)
(1) L-Valine <=> 3-Methyl-2-oxobutanoic acid. Reaction R01214 (H9L17_11420), as in step 5 of reaction sequence 1.
(2) 3-Methyl-2-oxobutanoic acid <=> 2-Dehydropantoate. 5,10-Methylenetetrahydrofolate + 3-Methyl-2-oxobutanoic acid + H2O <=> Tetrahydrofolate + 2-Dehydropantoate (R01226, EC 2.1.2.11). Catalysed by 3-methyl-2-oxobutanoate hydroxymethyltransferase: panB (H9L17_02765).
(3) 2-Dehydropantoate <=> (R)-Pantoate. Reaction R02472. No gene is listed for this step.
(4) New starting compound: L-Aspartate <=> beta-Alanine. L-Aspartate <=> beta-Alanine + CO2 (R00489, EC 4.1.1.11). Catalysed by aspartate 1-decarboxylase: H9L17_02755.
(5) (R)-Pantoate + beta-Alanine <=> Pantothenate. ATP + (R)-Pantoate + beta-Alanine <=> AMP + Diphosphate + Pantothenate (R02473, EC 6.3.2.1). Catalysed by pantoate--beta-alanine ligase: H9L17_02760.

## Reaction sequence 17 (genes listed for only part of it)
(1) Ammonia <=> L-Glutamine. ATP + L-Glutamate + Ammonia <=> ADP + Orthophosphate + L-Glutamine (R00253, EC 6.3.1.2). Catalysed by glutamine synthetase: glnA (H9L17_07500).
(2) L-Glutamine <=> Carbamoyl phosphate. 2 ATP + L-Glutamine + HCO3- + H2O <=> 2 ADP + Orthophosphate + L-Glutamate + Carbamoyl phosphate (R00575, EC 6.3.5.5). Catalysed by carbamoyl-phosphate synthase large subunit: carB (H9L17_00200); carbamoyl-phosphate synthase small subunit: carA (H9L17_00195).
(3) Carbamoyl phosphate <=> L-Citrulline. Reaction R01398. No gene is listed for this step.
(4) L-Citrulline <=> N-(L-Arginino)succinate. ATP + L-Citrulline + L-Aspartate <=> AMP + Diphosphate + N-(L-Arginino)succinate (R01954, EC 6.3.4.5). Catalysed by argininosuccinate synthase: H9L17_14630.
(5) N-(L-Arginino)succinate <=> L-Arginine. N-(L-Arginino)succinate <=> Fumarate + L-Arginine (R01086, EC 4.3.2.1). Catalysed by argininosuccinate lyase: argH (H9L17_14650).
(6) L-Arginine <=> CO2 + Ammonia. Reaction R13308. No gene is listed for this step.

## Reaction sequence 18 (genes listed for only part of it)
(1) Dimethylallyl diphosphate + Isopentenyl diphosphate <=> Geranyl diphosphate. Dimethylallyl diphosphate + Isopentenyl diphosphate <=> Diphosphate + Geranyl diphosphate (R01658, EC 2.5.1.1). Catalysed by farnesyl diphosphate synthase: ispA (H9L17_13000).
(2) Geranyl diphosphate + Isopentenyl diphosphate <=> trans,trans-Farnesyl diphosphate. Geranyl diphosphate + Isopentenyl diphosphate <=> Diphosphate + trans,trans-Farnesyl diphosphate (R02003, EC 2.5.1.10). Catalysed by farnesyl diphosphate synthase: ispA.
(3) trans,trans-Farnesyl diphosphate + Isopentenyl diphosphate <=> Geranylgeranyl diphosphate. Reaction R02061. No gene is listed for this step.

## Further reactions
3-Oxo-OPC8-CoA <=> OPC6-CoA. OPC6-CoA + Acetyl-CoA <=> CoA + 3-Oxo-OPC8-CoA (R07891, EC 2.3.1.16). Catalysed by acetyl-CoA acyltransferase: H9L17_01280.
3-Oxo-OPC6-CoA <=> OPC4-CoA. OPC4-CoA + Acetyl-CoA <=> CoA + 3-Oxo-OPC6-CoA (R07895, EC 2.3.1.16). Catalysed by acetyl-CoA acyltransferase: H9L17_01280.
3-Oxo-OPC4-CoA <=> (+)-7-Isojasmonic acid CoA. (+)-7-Isojasmonic acid CoA + Acetyl-CoA <=> CoA + 3-Oxo-OPC4-CoA (R07899, EC 2.3.1.16). Catalysed by acetyl-CoA acyltransferase: H9L17_01280.
Acetyl-CoA <=> Acetoacetyl-CoA. 2 Acetyl-CoA <=> CoA + Acetoacetyl-CoA (R00238, EC 2.3.1.16, 2.3.1.9). Catalysed by acetyl-CoA C-acetyltransferase: H9L17_07740, H9L17_14950; acetyl-CoA acyltransferase: H9L17_01280.
1,4-Dihydroxy-2-naphthoyl-CoA <=> 1,4-Dihydroxy-2-naphthoate. 1,4-Dihydroxy-2-naphthoyl-CoA + H2O <=> 1,4-Dihydroxy-2-naphthoate + CoA (R07262, EC 3.1.2.28). Catalysed by 1,4-dihydroxy-2-naphthoyl-CoA hydrolase: H9L17_08795.
Hydrogen peroxide <=> Oxygen. 2 Hydrogen peroxide <=> Oxygen + 2 H2O (R00009, EC 1.11.1.6). Catalysed by catalase: H9L17_09450, H9L17_14180.
Glycine <=> L-Serine. 5,10-Methylenetetrahydrofolate + Glycine + H2O <=> Tetrahydrofolate + L-Serine (R00945, EC 2.1.2.1). Catalysed by glycine hydroxymethyltransferase: H9L17_10565.
Glycine <=> Ammonia. Glycine + Tetrahydrofolate + NAD+ <=> 5,10-Methylenetetrahydrofolate + Ammonia + CO2 + NADH + H+ (R01221, EC 1.4.1.27). Catalysed by glycine cleavage system P protein (glycine dehydrogenase): gcvP (H9L17_04160); dihydrolipoyl dehydrogenase: lpdA (H9L17_00965), lpdA (H9L17_01535), lpdA (H9L17_05850); glycine cleavage system T protein (aminomethyltransferase): gcvT (H9L17_05455); glycine cleavage system H protein: gcvH (H9L17_05450).
Demethylmenaquinol <=> Menaquinol. Demethylmenaquinol + S-Adenosyl-L-methionine <=> Menaquinol + S-Adenosyl-L-homocysteine (R09736, EC 2.1.1.163). Catalysed by demethylmenaquinone methyltransferase / 2-methoxy-6-polyprenyl-1,4-benzoquinol methylase: ubiE.
3,4-Dihydroxy-L-phenylalanine <=> 4,5-seco-Dopa. 3,4-Dihydroxy-L-phenylalanine + Oxygen <=> 4,5-seco-Dopa (R08836, EC 1.13.11.-). Catalysed by 4,5-DOPA dioxygenase extradiol: ygiD (H9L17_06660).
D-Fructose 6-phosphate <=> D-Mannose 6-phosphate. D-Mannose 6-phosphate <=> D-Fructose 6-phosphate (R00772, EC 5.3.1.8). Catalysed by mannose-1-phosphate guanylyltransferase / mannose-6-phosphate isomerase: H9L17_12810.
D-Mannose 6-phosphate <=> D-Mannose 1-phosphate (R01818, EC 5.4.2.8). Catalysed by phosphomannomutase / phosphoglucomutase: H9L17_10175.
D-Mannose 1-phosphate <=> GDP-mannose. GTP + D-Mannose 1-phosphate <=> Diphosphate + GDP-mannose (R00885, EC 2.7.7.13). Catalysed by mannose-1-phosphate guanylyltransferase / mannose-6-phosphate isomerase: H9L17_12810.
Anthraniloyl-CoA <=> 2-Methylquinolin-4-ol. Anthraniloyl-CoA + 2 Malonyl-CoA <=> 2-Methylquinolin-4-ol + 3 CO2 + 3 CoA (R12049, EC 2.3.1.-). Catalysed by acyl carrier protein: acpP (H9L17_04385).
Indoleglycerol phosphate <=> Indole. Indoleglycerol phosphate <=> Indole + D-Glyceraldehyde 3-phosphate (R02340, EC 4.2.1.20). Catalysed by tryptophan synthase alpha chain: H9L17_03420; tryptophan synthase beta chain: trpB.
L-Methionine <=> S-Adenosyl-L-methionine. Orthophosphate + Diphosphate + S-Adenosyl-L-methionine <=> ATP + L-Methionine + H2O (R00177, EC 2.5.1.6). Catalysed by S-adenosylmethionine synthetase: H9L17_11475.
Chorismate <=> Prephenate (R01715, EC 5.4.99.5). Catalysed by chorismate mutase / prephenate dehydratase: pheA (H9L17_00010).
Prephenate <=> Phenylpyruvate. Prephenate <=> Phenylpyruvate + H2O + CO2 (R01373, EC 4.2.1.51). Catalysed by chorismate mutase / prephenate dehydratase: pheA.
Phenylpyruvate <=> L-Phenylalanine. L-Phenylalanine + 2-Oxoglutarate <=> Phenylpyruvate + L-Glutamate (R00694, EC 2.6.1.1, 2.6.1.9). Catalysed by aspartate aminotransferase: H9L17_12265; histidinol-phosphate aminotransferase: H9L17_00015, H9L17_14710.
L-Arogenate <=> L-Phenylalanine. L-Arogenate <=> L-Phenylalanine + H2O + CO2 (R00691, EC 4.2.1.51). Catalysed by chorismate mutase / prephenate dehydratase: pheA.
O-Acetyl-L-serine + Hydrogen sulfide <=> L-Cysteine. O-Acetyl-L-serine + Hydrogen sulfide <=> L-Cysteine + Acetate (R00897, EC 2.5.1.47). Catalysed by cysteine synthase: H9L17_03660, cysK (H9L17_12860).
L-Glutamate + L-Cysteine => gamma-L-Glutamyl-L-cysteine. ATP + L-Glutamate + L-Cysteine <=> ADP + Orthophosphate + gamma-L-Glutamyl-L-cysteine (R00894, EC 6.3.2.2). Catalysed by glutamate---cysteine ligase: H9L17_11230.

Name of this pathway: Biosynthesis of secondary metabolites - Thermomonas brevis
KEGG pathway tbv01110
Class: Pathway map
